One subsystem of blankName (saracardoso/Metabolic_Models), a genome-scale metabolic model of Homo sapiens: 455 reactions and 65 genes (part 2 of 3).

166. Beta Oxidation of Fatty Acid, EC 4.2.1.74
   CoA + dihomo-gamma-linolenoyl-CoA + FAD + H2O + NAD+ -> acetyl-CoA + FADH2 + gamma-linolenoyl-CoA + H+ + NADH  (mitochondria)
   Genes: ACADM or ACADS

167. Beta Oxidation of Fatty Acid, EC 4.2.1.74
   5 CoA + gamma-linolenoyl-CoA + 5 H2O + 5 NAD+ + 2 O2 -> 5 acetyl-CoA + 5 H+ + 2 H2O2 + 5 NADH + octanoyl-CoA  (mitochondria)
   Genes: ACADM or ACADS

168. Fatty Acid Beta Oxidation (C18:3->C16:3), Mitochondrial
   CoA + FAD + gamma-linolenoyl-CoA + H2O + NAD+ -> acetyl-CoA + FADH2 + H+ + NADH + 4,7,10-Hexadecatrienoyl Coenzyme A  (mitochondria)
   Genes: ACADVL and HADHA and HADHB
   Evidence: PMID 20195903, 20490924, 17143551

169. Fatty Acid Beta Oxidation (C16:3->C16:4), Mitochondrial
   FAD + 4,7,10-Hexadecatrienoyl Coenzyme A -> FADH2 + 2,4,7,10-Hexadecatetraenoyl Coenzyme A  (mitochondria)
   Genes: ACADVL
   Evidence: PMID 17374501

170. Fatty Acid Beta Oxidation (C16:4->C16:3), Mitochondrial
   H+ + NADPH + 2,4,7,10-Hexadecatetraenoyl Coenzyme A -> NADP+ + 3,7,10-Hexadecatrienoyl Coenzyme A  (mitochondria)
   Genes: DECR1
   Evidence: PMID 7818482

171. Isomerization (C16:3), Mitochondrial
   3,7,10-Hexadecatrienoyl Coenzyme A -> 2,7,10-Hexadecatrienoyl Coenzyme A  (mitochondria)
   Genes: ECI1
   Evidence: PMID 15351645

172. Fatty Acid Beta Oxidation (C16:3->C14:2), Mitochondrial
   CoA + H2O + NAD+ + 2,7,10-Hexadecatrienoyl Coenzyme A -> acetyl-CoA + H+ + NADH + 5,8-Tetradecadienoyl Coenzyme A  (mitochondria)
   Genes: HADHA and HADHB
   Evidence: PMID 20195903, 20490924, 17143551

173. Fatty Acid Beta Oxidation (C14:2->C12:2), Mitochondrial
   CoA + FAD + H2O + NAD+ + 5,8-Tetradecadienoyl Coenzyme A -> acetyl-CoA + FADH2 + H+ + NADH + 3,6-Dodecadienoyl Coenzyme A  (mitochondria)
   Genes: ACADVL and HADHA and HADHB
   Evidence: PMID 20195903, 20490924, 17143551

174. Isomerization (C12:2), Mitochondrial
   3,6-Dodecadienoyl Coenzyme A -> 2,6-Dodecadienoyl Coenzyme A  (mitochondria)
   Genes: ECI1
   Evidence: PMID 15351645

175. Fatty Acid Beta Oxidation (C12:2->C10:1), Mitochondrial
   CoA + H2O + NAD+ + 2,6-Dodecadienoyl Coenzyme A -> 4-cis-decenoyl-CoA + acetyl-CoA + H+ + NADH  (mitochondria)
   Genes: ECHS1 and HADH and ACAA2
   Evidence: PMID 20195903, 20490924, 17143551

176. Acyl Coenzyme A Oxidase, EC 1.3.3.6
   4-cis-decenoyl-CoA + O2 -> 2-trans-4-cis-decadienoyl-CoA + H2O2  (mitochondria)
   Genes: ACOX1
   Evidence: PMID 11356164, 7775433

177. Reduction (C10:2->C10:1), Mitochondrial
   2-trans-4-cis-decadienoyl-CoA + H+ + NADPH -> NADP+ + trans-3-decenoyl-CoA  (mitochondria)
   Genes: DECR1
   Evidence: PMID 7818482

178. Beta Oxidation Fatty Acid, EC 4.2.1.74
   (8Z,11Z,14Z,17Z)-eicosatetraenoyl-CoA + CoA + FAD + H2O + NAD+ -> (6Z,9Z,12Z,15Z)-octadecatetraenoyl-CoA + acetyl-CoA + FADH2 + H+ + NADH  (mitochondria)
   Genes: ACADM or ACADS

179. Beta Oxidation of Fatty Acid, EC 4.2.1.74
   (6Z,9Z,12Z,15Z)-octadecatetraenoyl-CoA + 5 CoA + FAD + 5 H2O + 5 NAD+ -> 5 acetyl-CoA + FADH2 + 5 H+ + 5 NADH + octanoyl-CoA  (mitochondria)
   Genes: ACADM or ACADS

180. Fatty Acid Beta Oxidation (C18:4->C16:4), Mitochondrial
   (6Z,9Z,12Z,15Z)-octadecatetraenoyl-CoA + CoA + FAD + H2O + NAD+ -> acetyl-CoA + FADH2 + H+ + NADH + 4,7,10,13-Hexadecatetraenoyl Coenzyme A  (mitochondria)
   Genes: ACADVL and HADHA and HADHB
   Evidence: PMID 20195903, 20490924, 17143551

181. Fatty Acid Beta Oxidation (C16:4->C16:5), Mitochondrial
   FAD + 4,7,10,13-Hexadecatetraenoyl Coenzyme A -> FADH2 + 2,4,7,10,13-Hexadecapentaenoyl Coenzyme A  (mitochondria)
   Genes: ACADVL
   Evidence: PMID 17374501

182. Fatty Acid Beta Oxidation (C16:5->C16:4), Mitochondrial
   H+ + NADPH + 2,4,7,10,13-Hexadecapentaenoyl Coenzyme A -> NADP+ + 3,7,10,13-Hexadecatetraenoyl Coenzyme A  (mitochondria)
   Genes: DECR1
   Evidence: PMID 7818482

183. Isomerization (C16:4), Mitochondrial
   3,7,10,13-Hexadecatetraenoyl Coenzyme A -> 2,7,10,13-Hexadecatetraenoyl Coenzyme A  (mitochondria)
   Genes: ECI1
   Evidence: PMID 15351645

184. Fatty Acid Beta Oxidation (C16:4->C14:3), Mitochondrial
   CoA + H2O + NAD+ + 2,7,10,13-Hexadecatetraenoyl Coenzyme A -> acetyl-CoA + H+ + NADH + 5,8,11-Tetradecatrienoyl Coenzyme A  (mitochondria)
   Genes: HADHA and HADHB
   Evidence: PMID 20195903, 20490924, 17143551

185. Beta Oxidation of Long Chain Fatty Acid, EC 4.2.1.74
   (7Z,10Z,13Z,16Z)-docosatetraenoyl-CoA + CoA + FAD + H2O + NAD+ -> acetyl-CoA + arachidonyl-CoA + FADH2 + H+ + NADH  (mitochondria)
   Genes: ACADM or ACADS

186. Beta Oxidation of Long Chain Fatty Acid, EC 1.3.99.3
   arachidonyl-CoA + 9 CoA + 5 FAD + 9 H2O + 9 NAD+ -> 10 acetyl-CoA + 5 FADH2 + 9 H+ + 9 NADH  (mitochondria)
   Genes: ACADM or ACADS
   Evidence: PMID 2565344, 3035565

187. Beta Oxidation of Long Chain Fatty Acid, EC 4.2.1.74
   (4Z,7Z,10Z,13Z,16Z)-docosapentaenoyl-CoA + CoA + H2O + NAD+ + O2 -> (5Z,8Z,11Z,14Z,17Z)-eicosapentaenoyl-CoA + acetyl-CoA + H+ + H2O2 + NADH  (mitochondria)
   Genes: ACADM or ACADS

188. Beta Oxidation of Fatty Acid, EC 4.2.1.74
   (5Z,8Z,11Z,14Z,17Z)-eicosapentaenoyl-CoA + CoA + H2O + NAD+ -> (6Z,9Z,12Z,15Z)-octadecatetraenoyl-CoA + acetyl-CoA + H+ + NADH  (mitochondria)
   Genes: ACADM or ACADS

189. Beta Oxidation of Long Chain Fatty Acid, EC 4.2.1.74
   (4Z,7Z,10Z,13Z,16Z,19Z)-docosahexaenoyl-CoA + CoA + H2O + NAD+ -> (5Z,8Z,11Z,14Z,17Z)-eicosapentaenoyl-CoA + acetyl-CoA + H+ + NADH  (mitochondria)
   Genes: ACADM or ACADS
   Evidence: PMID 2565344, 3035565

190. Beta Oxidation of Long Chain Fatty Acid, EC 4.2.1.74
   (15Z)-tetracosenoyl-CoA + 3 CoA + 3 H2O + 3 NAD+ + 3 O2 -> 3 acetyl-CoA + 3 H+ + 3 H2O2 + 3 NADH + oleoyl-CoA  (peroxisome)
   Genes: (ACAA1 and HSD17B4 and ACOX1) or (ACAA1 and EHHADH and ACOX1) Closed in the default model.

191. Acetyl Coenzyme A C-Acyltransferase, EC 2.3.1.16
   3-oxo-all-cis-6,9,12,15,18-tetracosapentaenoyl-CoA + CoA + 2 H+ <-> acetyl-CoA + (7Z,10Z,13Z,16Z)-docosatetraenoyl-CoA  (peroxisome)
   Genes: ACAA1
   Evidence: PMID 11734209

192. Beta Oxidation of Long Chain Fatty Acid, EC 4.2.1.74
   CoA + H2O + NAD+ + O2 + (7Z,10Z,13Z,16Z)-docosatetraenoyl-CoA -> acetyl-CoA + arachidonyl-CoA + H+ + H2O2 + NADH  (peroxisome)
   Genes: (ACAA1 and HSD17B4 and ACOX1) or (ACAA1 and EHHADH and ACOX1) Closed in the default model.

193. Palmitoyl Coenzyme A:L-Carnitine O-Palmitoyltransferase, EC 2.3.1.21
   arachidonyl-CoA + L-carnitine -> CoA + arachidonyl-carnitine  (peroxisome)
   Genes: CPT1A and CPT2
   Evidence: PMID 1735445, 1988962, 2355017, 6361812, 7892212

194. Beta Oxidation of Long Chain Fatty Acid, EC 4.2.1.74
   (9Z,12Z,15Z,18Z)-tetracosatetraenoyl-CoA + CoA + H2O + NAD+ + O2 -> acetyl-CoA + H+ + H2O2 + NADH + (7Z,10Z,13Z,16Z)-docosatetraenoyl-CoA  (peroxisome)
   Genes: (ACAA1 and HSD17B4 and ACOX1) or (ACAA1 and EHHADH and ACOX1) Closed in the default model.

195. Beta Oxidation of Long Chain Fatty Acid, EC 4.2.1.74
   (9Z,12Z,15Z,18Z,21Z)-tetracosapentaenoyl-CoA + CoA + H2O + NAD+ + O2 -> acetyl-CoA + H+ + H2O2 + NADH + (7Z,10Z,13Z,16Z,19Z)-docosapentaenoyl-CoA  (peroxisome)
   Genes: (ACAA1 and HSD17B4 and ACOX1) or (ACAA1 and EHHADH and ACOX1) Closed in the default model.

196. Beta Oxidation of Long Chain Fatty Acid, EC 4.2.1.74
   (6Z,9Z,12Z,15Z,18Z)-tetracosapentaenoyl-CoA + CoA + H2O + NAD+ + O2 -> (4Z,7Z,10Z,13Z,16Z)-docosapentaenoyl-CoA + acetyl-CoA + H+ + H2O2 + NADH  (peroxisome)
   Genes: (ACAA1 and HSD17B4 and ACOX1) or (ACAA1 and EHHADH and ACOX1) Closed in the default model.

197. Beta Oxidation of Long Chain Fatty Acid, EC 4.2.1.74
   (4Z,7Z,10Z,13Z,16Z)-docosapentaenoyl-CoA + CoA + H2O + NAD+ + O2 -> acetyl-CoA + H+ + H2O2 + NADH + (5Z,8Z,11Z,14Z,17Z)-eicosapentaenoyl-CoA  (peroxisome)
   Genes: (ACAA1 and HSD17B4 and ACOX1) or (ACAA1 and EHHADH and ACOX1) Closed in the default model.

198. Beta Oxidation of Long Chain Fatty Acid, EC 4.2.1.74
   CoA + H2O + NAD+ + (5Z,8Z,11Z,14Z,17Z)-eicosapentaenoyl-CoA -> acetyl-CoA + H+ + NADH + (6Z,9Z,12Z,15Z)-octadecatetraenoyl-CoA  (peroxisome)
   Genes: (ACAA1 and EHHADH and ACOX1) or (ACAA1 and HSD17B4 and ACOX1) Closed in the default model.

199. Beta Oxidation of Long Chain Fatty Acid, EC 4.2.1.74
   5 CoA + 5 H2O + 5 NAD+ + O2 + (6Z,9Z,12Z,15Z)-octadecatetraenoyl-CoA -> 5 acetyl-CoA + 5 H+ + H2O2 + 5 NADH + octanoyl-CoA  (peroxisome)
   Genes: (ACAA1 and HSD17B4 and ACOX1) or (ACAA1 and EHHADH and ACOX1) Closed in the default model.

200. Fatty Acid Beta Oxidation (C8->C6), Peroxisomal
   CoA + H2O + NAD+ + O2 + octanoyl-CoA -> acetyl-CoA + H+ + H2O2 + hexanoyl-CoA + NADH  (peroxisome)
   Genes: ACAA1 and EHHADH and HSD17B4 and ACOX1
   Evidence: PMID 11411544 Closed in the default model.

201. Fatty Acid Beta Oxidation (C6->C4), Peroxisomal
   CoA + H2O + hexanoyl-CoA + NAD+ + O2 -> acetyl-CoA + butyryl-CoA + H+ + H2O2 + NADH  (peroxisome)
   Genes: ACAA1 and EHHADH and HSD17B4 and ACOX1
   Evidence: PMID 11356164 Closed in the default model.

202. Acylcoa Hydrolase, Peroxisome
   H2O + hexanoyl-CoA -> CoA + H+ + Hexanoate (N-C6:0)  (peroxisome) Closed in the default model.

203. Fatty Acid Beta Oxidation (C18:4->C16:4), Peroxisomal
   CoA + H2O + NAD+ + O2 + (6Z,9Z,12Z,15Z)-octadecatetraenoyl-CoA -> acetyl-CoA + H+ + H2O2 + NADH + 4,7,10,13-Hexadecatetraenoyl Coenzyme A  (peroxisome)
   Genes: ACAA1 and EHHADH and HSD17B4 and ACOX1
   Evidence: PMID 20558530 Closed in the default model.

204. Fatty Acid Beta Oxidation (C16:4->C16:5), Peroxisomal
   O2 + 4,7,10,13-Hexadecatetraenoyl Coenzyme A -> H2O2 + 2,4,7,10,13-Hexadecapentaenoyl Coenzyme A  (peroxisome)
   Genes: ACOX1
   Evidence: PMID 18536048, 17458872 Closed in the default model.

205. Fatty Acid Beta Oxidation (C16:5->C16:4), Peroxisomal
   H+ + NADPH + 2,4,7,10,13-Hexadecapentaenoyl Coenzyme A -> NADP+ + 3,7,10,13-Hexadecatetraenoyl Coenzyme A  (peroxisome)
   Genes: DECR2
   Evidence: PMID 11514237 Closed in the default model.

206. Isomerization (C16:4), Peroxisomal
   3,7,10,13-Hexadecatetraenoyl Coenzyme A -> 2,7,10,13-Hexadecatetraenoyl Coenzyme A  (peroxisome)
   Genes: EHHADH or ECI2
   Evidence: PMID 1495956, 2303409, 10419495, 3582650 Closed in the default model.

207. Fatty Acid Beta Oxidation (C16:4->C14:3), Peroxisomal
   CoA + H2O + NAD+ + 2,7,10,13-Hexadecatetraenoyl Coenzyme A -> acetyl-CoA + H+ + NADH + 5,8,11-Tetradecatrienoyl Coenzyme A  (peroxisome)
   Genes: ACAA1 and EHHADH and HSD17B4
   Evidence: PMID 7876265, 20558530 Closed in the default model.

208. Fatty Acid Beta Oxidation (C14:3->C12:3), Peroxisomal
   CoA + H2O + NAD+ + O2 + 5,8,11-Tetradecatrienoyl Coenzyme A -> acetyl-CoA + H+ + H2O2 + NADH + 3,6,9-Dodecatrienoyl Coenzyme A  (peroxisome)
   Genes: ACAA1 and EHHADH and HSD17B4 and ACOX1
   Evidence: PMID 20558530 Closed in the default model.

209. Isomerization (C12:3), Peroxisomal
   3,6,9-Dodecatrienoyl Coenzyme A -> 2,6,9-Dodecatrienoyl Coenzyme A  (peroxisome)
   Genes: EHHADH or ECI2
   Evidence: PMID 1495956, 2303409, 10419495, 3582650 Closed in the default model.

210. Fatty Acid Beta Oxidation (C12:3->C10:2), Peroxisomal
   CoA + H2O + NAD+ + 2,6,9-Dodecatrienoyl Coenzyme A -> acetyl-CoA + H+ + NADH + 4,7-Decadienoyl Coenzyme A  (peroxisome)
   Genes: ACAA1 and EHHADH and HSD17B4
   Evidence: PMID 20558530, 20064629 Closed in the default model.

211. Fatty Acid Beta Oxidation (C10:2->C10:3), Peroxisomal
   O2 + 4,7-Decadienoyl Coenzyme A -> H2O2 + 2,4,7-Decatrienoyl Coenzyme A  (peroxisome)
   Genes: ACOX1
   Evidence: PMID 18536048, 17458872 Closed in the default model.

212. Fatty Acid Beta Oxidation (C10:3->C10:2), Peroxisomal
   H+ + NADPH + 2,4,7-Decatrienoyl Coenzyme A -> NADP+ + 3,7-Decadienoyl Coenzyme A  (peroxisome)
   Genes: DECR2
   Evidence: PMID 11514237 Closed in the default model.

213. Isomerization (C10:2), Peroxisomal
   3,7-Decadienoyl Coenzyme A -> 2,7-Decadienoyl Coenzyme A  (peroxisome)
   Genes: EHHADH or ECI2
   Evidence: PMID 1495956, 2303409, 10419495, 3582650 Closed in the default model.

214. Fatty Acid Beta Oxidation (C10:2->C8:1), Peroxisomal
   CoA + H2O + NAD+ + 2,7-Decadienoyl Coenzyme A -> acetyl-CoA + H+ + NADH + 5-Octenoyl Coenzyme A  (peroxisome)
   Genes: ACAA1 and EHHADH and HSD17B4
   Evidence: PMID 20558530 Closed in the default model.

215. Fatty Acid Beta Oxidation (C8:1->C6:1), Peroxisomal
   CoA + H2O + NAD+ + O2 + 5-Octenoyl Coenzyme A -> acetyl-CoA + H+ + H2O2 + NADH + 3-Hexenoyl Coenzyme A  (peroxisome)
   Genes: ACAA1 and EHHADH and HSD17B4 and ACOX1
   Evidence: PMID 20558530 Closed in the default model.

216. Isomerization (C6:1), Peroxisomal
   3-Hexenoyl Coenzyme A -> (2E)-hexenoyl-CoA  (peroxisome)
   Genes: EHHADH or ECI2
   Evidence: PMID 1495956, 2303409, 10419495, 3582650 Closed in the default model.

217. Fatty Acid Beta Oxidation (C6:1->C4:0), Peroxisomal
   (2E)-hexenoyl-CoA + CoA + H2O + NAD+ -> acetyl-CoA + butyryl-CoA + H+ + NADH  (peroxisome)
   Genes: ACAA1 and EHHADH and HSD17B4
   Evidence: PMID 20064629 Closed in the default model.

218. Fatty Acid Beta Oxidation (C22:5->C22:6), Peroxisomal
   (4Z,7Z,10Z,13Z,16Z)-docosapentaenoyl-CoA + O2 -> H2O2 + 2,4,7,10,13,16-Docosahexenoyl Coenzyme A  (peroxisome)
   Genes: ACOX1
   Evidence: PMID 18536048, 17458872 Closed in the default model.

219. Fatty Acid Beta Oxidation (C22:6->C22:5), Peroxisomal
   H+ + NADPH + 2,4,7,10,13,16-Docosahexenoyl Coenzyme A -> NADP+ + 3,7,10,13,16-Docosapentenoyl Coenzyme A  (peroxisome)
   Genes: DECR2
   Evidence: PMID 11514237 Closed in the default model.

220. Isomerization (C22:5), Peroxisomal
   3,7,10,13,16-Docosapentenoyl Coenzyme A -> 2,7,10,13,16-Docosapentenoyl Coenzyme A  (peroxisome)
   Genes: EHHADH or ECI2
   Evidence: PMID 1495956, 2303409, 10419495, 3582650 Closed in the default model.

221. Fatty Acid Beta Oxidation (C22:5->C20:4), Peroxisomal
   CoA + H2O + NAD+ + 2,7,10,13,16-Docosapentenoyl Coenzyme A -> acetyl-CoA + H+ + NADH + 5,8,11,14-Eicosatetraenoyl Coenzyme A  (peroxisome)
   Genes: ACAA1 and EHHADH and HSD17B4
   Evidence: PMID 20064629 Closed in the default model.

222. Fatty Acid Beta Oxidation (C20:4->C20:5), Peroxisomal
   O2 + 5,8,11,14-Eicosatetraenoyl Coenzyme A -> H2O2 + 2,5,8,11,14-Eicosapentaenoyl Coenzyme A  (peroxisome)
   Genes: ACOX1
   Evidence: PMID 18536048, 17458872 Closed in the default model.

223. Fatty Acid Beta Oxidation (C20:5->C18:4), Peroxisomal
   CoA + H2O + NAD+ + 2,5,8,11,14-Eicosapentaenoyl Coenzyme A -> acetyl-CoA + H+ + NADH + 3,6,9,12-Octadecatetraenoyl Coenzyme A  (peroxisome)
   Genes: ACAA1 and EHHADH and HSD17B4
   Evidence: PMID 20064629 Closed in the default model.

224. Isomerization (C18:4), Peroxisomal
   3,6,9,12-Octadecatetraenoyl Coenzyme A -> 2,6,9,12-Octadecatetraenoyl Coenzyme A  (peroxisome)
   Genes: EHHADH or ECI2
   Evidence: PMID 1495956, 2303409, 10419495, 3582650 Closed in the default model.

225. Fatty Acid Beta Oxidation (C18:4->C16:3), Peroxisomal
   CoA + H2O + NAD+ + 2,6,9,12-Octadecatetraenoyl Coenzyme A -> acetyl-CoA + H+ + NADH + 4,7,10-Hexadecatrienoyl Coenzyme A  (peroxisome)
   Genes: ACAA1 and EHHADH and HSD17B4
   Evidence: PMID 20064629 Closed in the default model.

226. Fatty Acid Beta Oxidation (C16:3->C16:4), Peroxisomal
   O2 + 4,7,10-Hexadecatrienoyl Coenzyme A -> H2O2 + 2,4,7,10-Hexadecatetraenoyl Coenzyme A  (peroxisome)
   Genes: ACOX1
   Evidence: PMID 18536048, 17458872 Closed in the default model.

227. Fatty Acid Beta Oxidation (C16:4->C16:3), Peroxisomal
   H+ + NADPH + 2,4,7,10-Hexadecatetraenoyl Coenzyme A -> NADP+ + 3,7,10-Hexadecatrienoyl Coenzyme A  (peroxisome)
   Genes: DECR2
   Evidence: PMID 11514237 Closed in the default model.

228. Isomerization (C16:3), Peroxisomal
   3,7,10-Hexadecatrienoyl Coenzyme A -> 2,7,10-Hexadecatrienoyl Coenzyme A  (peroxisome)
   Genes: EHHADH or ECI2
   Evidence: PMID 1495956, 2303409, 10419495, 3582650 Closed in the default model.

229. Fatty Acid Beta Oxidation (C16:3->C14:2), Peroxisomal
   CoA + H2O + NAD+ + 2,7,10-Hexadecatrienoyl Coenzyme A -> acetyl-CoA + H+ + NADH + 5,8-Tetradecadienoyl Coenzyme A  (peroxisome)
   Genes: ACAA1 and EHHADH and HSD17B4
   Evidence: PMID 20558530 Closed in the default model.

230. Fatty Acid Beta Oxidation (C14:2->C12:2), Peroxisomal
   CoA + H2O + NAD+ + O2 + 5,8-Tetradecadienoyl Coenzyme A -> acetyl-CoA + H+ + H2O2 + NADH + 3,6-Dodecadienoyl Coenzyme A  (peroxisome)
   Genes: ACAA1 and EHHADH and HSD17B4 and ACOX1
   Evidence: PMID 20558530 Closed in the default model.

231. Isomerization (C12:2), Peroxisomal
   3,6-Dodecadienoyl Coenzyme A -> 2,6-Dodecadienoyl Coenzyme A  (peroxisome)
   Genes: EHHADH or ECI2
   Evidence: PMID 1495956, 2303409, 10419495, 3582650 Closed in the default model.

232. Fatty Acid Beta Oxidation (C12:2->C10:1), Peroxisomal
   CoA + H2O + NAD+ + 2,6-Dodecadienoyl Coenzyme A -> 4-cis-decenoyl-CoA + acetyl-CoA + H+ + NADH  (peroxisome)
   Genes: ACAA1 and EHHADH and HSD17B4
   Evidence: PMID 20558530 Closed in the default model.

233. RE1519X, EC 1.3.99.13
   4-cis-decenoyl-CoA + FAD -> 2-trans-4-cis-decadienoyl-CoA + FADH2  (peroxisome)
   Genes: ACOX3 or ACOX1
   Evidence: PMID 10407780, 11356167, 8973539 Closed in the default model.

234. Fatty Acid Beta Oxidation (C10:2->C10:1), Peroxisomal
   2-trans-4-cis-decadienoyl-CoA + H+ + NADPH -> NADP+ + trans-3-decenoyl-CoA  (peroxisome)
   Genes: DECR2
   Evidence: PMID 11514237 Closed in the default model.

235. Fatty Acid Beta Oxidation (C10:1->C10:2), Peroxisomal
   4-cis-decenoyl-CoA + O2 -> 2-trans-4-cis-decadienoyl-CoA + H2O2  (peroxisome)
   Genes: ACOX1
   Evidence: PMID 18536048, 17458872 Closed in the default model.

236. Beta Oxidation of Long Chain Fatty Acid, EC 4.2.1.74
   (6Z,9Z,12Z,15Z,18Z,21Z)-tetracosahexaenoyl-CoA + CoA + H2O + NAD+ + O2 -> (4Z,7Z,10Z,13Z,16Z,19Z)-docosahexaenoyl-CoA + acetyl-CoA + H+ + H2O2 + NADH  (peroxisome)
   Genes: (ACAA1 and HSD17B4 and ACOX1) or (ACAA1 and EHHADH and ACOX1) Closed in the default model.

237. Beta Oxidation of Long Chain Fatty Acid, EC 4.2.1.74
   (4Z,7Z,10Z,13Z,16Z,19Z)-docosahexaenoyl-CoA + CoA + H2O + NAD+ -> acetyl-CoA + H+ + NADH + (5Z,8Z,11Z,14Z,17Z)-eicosapentaenoyl-CoA  (peroxisome)
   Genes: (ACAA1 and HSD17B4 and ACOX1) or (ACAA1 and EHHADH and ACOX1) Closed in the default model.

238. Beta Oxidation of Long Chain Fatty Acid, EC 4.2.1.74
   CoA + H2O + hexacosanoyl-CoA + NAD+ + O2 -> acetyl-CoA + H+ + H2O2 + NADH + tetracosanoyl-CoA  (peroxisome)
   Genes: (ACAA1 and HSD17B4 and ACOX1) or (ACAA1 and EHHADH and ACOX1) Closed in the default model.

239. Beta Oxidation of Long Chain Fatty Acid, EC 4.2.1.74
   2 CoA + 2 H2O + 2 NAD+ + 2 O2 + tetracosanoyl-CoA -> 2 acetyl-CoA + eicosanoyl-CoA + 2 H+ + 2 H2O2 + 2 NADH  (peroxisome)
   Genes: (ACAA1 and HSD17B4 and ACOX1) or (ACAA1 and EHHADH and ACOX1) Closed in the default model.

240. Beta Oxidation of Long Chain Fatty Acid, EC 4.2.1.74
   CoA + eicosanoyl-CoA + H2O + NAD+ + O2 -> acetyl-CoA + H+ + H2O2 + NADH + stearoyl-CoA  (peroxisome)
   Genes: (ACAA1 and HSD17B4 and ACOX1) or (ACAA1 and EHHADH and ACOX1) Closed in the default model.

241. Beta Oxidation of Long Chain Fatty Acid, EC 2.3.1.16
   CoA + H2O + NAD+ + O2 + stearoyl-CoA -> acetyl-CoA + H+ + H2O2 + NADH + palmitoyl-CoA  (peroxisome)
   Genes: (ACAA1 and HSD17B4 and ACOX1) or (ACAA1 and EHHADH and ACOX1) Closed in the default model.

242. Beta Oxidation of Long Chain Fatty Acid, EC 4.2.1.74
   4 CoA + 4 H2O + 4 NAD+ + 4 O2 + palmitoyl-CoA -> 4 acetyl-CoA + 4 H+ + 4 H2O2 + 4 NADH + octanoyl-CoA  (peroxisome)
   Genes: (ACAA1 and HSD17B4 and ACOX1) or (ACAA1 and EHHADH and ACOX1) Closed in the default model.

243. Palmitoyl Coenzyme A:L-Carnitine O-Palmitoyltransferase, EC 2.3.1.21
   L-carnitine + palmitoyl-CoA <-> CoA + L-palmitoylcarnitine  (peroxisome)
   Genes: CPT1A and CPT2
   Evidence: PMID 1735445, 1988962, 2355017, 6361812, 7892212

244. Fatty Acid Beta Oxidation (C16->C14), Peroxisomal
   CoA + H2O + NAD+ + O2 + palmitoyl-CoA -> acetyl-CoA + H+ + H2O2 + myristoyl-CoA + NADH  (peroxisome)
   Genes: ACAA1 and EHHADH and HSD17B4 and ACOX1
   Evidence: PMID 11411544, 7876265 Closed in the default model.

245. Fatty Acid Beta Oxidation (C14->C12), Peroxisomal
   CoA + H2O + myristoyl-CoA + NAD+ + O2 -> acetyl-CoA + H+ + H2O2 + lauroyl-CoA + NADH  (peroxisome)
   Genes: ACAA1 and EHHADH and HSD17B4 and ACOX1
   Evidence: PMID 11411544 Closed in the default model.

246. Fatty Acid Beta Oxidation (C12->C10), Peroxisomal
   CoA + H2O + lauroyl-CoA + NAD+ + O2 -> acetyl-CoA + decanoyl-CoA + H+ + H2O2 + NADH  (peroxisome)
   Genes: ACAA1 and EHHADH and HSD17B4 and ACOX1
   Evidence: PMID 11411544

247. Fatty Acid Beta Oxidation (C10->C8), Peroxisomal
   CoA + decanoyl-CoA + H2O + NAD+ + O2 -> acetyl-CoA + H+ + H2O2 + NADH + octanoyl-CoA  (peroxisome)
   Genes: ACAA1 and EHHADH and HSD17B4 and ACOX1
   Evidence: PMID 11411544

248. Fatty Acid Beta Oxidation (C24->C22), Peroxisomal
   CoA + H2O + NAD+ + O2 + tetracosanoyl-CoA -> acetyl-CoA + docosanoyl-CoA + H+ + H2O2 + NADH  (peroxisome)
   Genes: ACAA1 and EHHADH and HSD17B4 and ACOX1
   Evidence: PMID 2117919 Closed in the default model.

249. Fatty Acid Beta Oxidation (C22->C20), Peroxisomal
   CoA + docosanoyl-CoA + H2O + NAD+ + O2 -> acetyl-CoA + eicosanoyl-CoA + H+ + H2O2 + NADH  (peroxisome)
   Genes: ACAA1 and EHHADH and HSD17B4 and ACOX1
   Evidence: PMID 11124748 Closed in the default model.

250. Heptadecanoate Transport into the Mitochondria, EC 1.1.1.88
   heptadecanoylcarnitine [cytosol] <-> heptadecanoylcarnitine [mitochondria]
   Genes: SLC25A20
   Evidence: PMID 14598172

251. Lecithin-Cholesterol Acyltransferase, EC 2.3.1.43
   cholesterol + PC-LD pool -> cholesterol-ester pool + 2-lysolecithin pool  (extracellular)
   Genes: LCAT
   Evidence: PMID 11435418, 11966470

252. Transport into the Mitochondria (Carnitine), EC 4.4.1.5
   (6Z,9Z)-octadecadienoylcarnitine [cytosol] <-> (6Z,9Z)-octadecadienoylcarnitine [mitochondria]
   Genes: SLC25A20

253. Transport into the Mitochondria (Carnitine)
   linoleic-carnitine [cytosol] <-> linoleic-carnitine [mitochondria]
   Genes: SLC25A20

254. Transport into the Mitochondria (Carnitine)
   gamma-linolenoylcarnitine [cytosol] <-> gamma-linolenoylcarnitine [mitochondria]
   Genes: SLC25A20

255. Transport into the Cytosol from Peroxisome (Carnitine)
   O-propanoylcarnitine [peroxisome] -> O-propanoylcarnitine [cytosol]
   Evidence: PMID 7654220 Closed in the default model.

256. Transport into the Mitochondria from Cytosol (Carnitine)
   O-propanoylcarnitine [cytosol] <-> O-propanoylcarnitine [mitochondria]
   Genes: SLC25A20
   Evidence: PMID 7654220

257. Pentadecanoate Transport into the Mitochondria, EC 4.2.1.17
   pentadecanoylcarnitine [cytosol] <-> pentadecanoylcarnitine [mitochondria]
   Genes: SLC25A20
   Evidence: PMID 14598172

258. Transport into the Mitochondria (Carnitine), EC 2.4.99.7
   (6Z,9Z,12Z,15Z)-octadecatetraenoylcarnitine [cytosol] <-> (6Z,9Z,12Z,15Z)-octadecatetraenoylcarnitine [mitochondria]
   Genes: SLC25A20

259. Transport into the Mitochondria (Carnitine)
   (9Z,12Z,15Z,18Z,21Z)-tetracosapentaenoylcarnitine [cytosol] <-> (9Z,12Z,15Z,18Z,21Z)-tetracosapentaenoylcarnitine [mitochondria]
   Genes: SLC25A20

260. Transport into the Mitochondria (Carnitine), EC 3.6.1.15
   (6Z,9Z,12Z,15Z,18Z)-tetracosapentaenoylcarnitine [cytosol] <-> (6Z,9Z,12Z,15Z,18Z)-tetracosapentaenoylcarnitine [mitochondria]
   Genes: SLC25A20

261. Transport into the Mitochondria (Carnitine)
   (9Z,12Z,15Z,18Z)-tetracosatetraenoylcarnitine [cytosol] <-> (9Z,12Z,15Z,18Z)-tetracosatetraenoylcarnitine [mitochondria]
   Genes: SLC25A20

262. Transport into the Mitochondria (Carnitine), EC 1.11.1.7
   (5Z,8Z,11Z,14Z,17Z)-eicosapentaenoylcarnitine [cytosol] <-> (5Z,8Z,11Z,14Z,17Z)-eicosapentaenoylcarnitine [mitochondria]
   Genes: SLC25A20

263. Transport into the Mitochondria (Carnitine), EC 2.7.1.28
   tetradecenoylcarnitine(5) [cytosol] <-> tetradecenoylcarnitine(5) [mitochondria]
   Genes: SLC25A20

264. Palmitoyl Coenzyme A:L-Carnitine O-Palmitoyltransferase, EC 2.3.1.21
   L-carnitine + linoleoyl-CoA -> CoA + linoleic-carnitine  (peroxisome)
   Genes: CPT1A and CPT2
   Evidence: PMID 1735445, 1988962, 2355017, 6361812, 7892212

265. Long-Chain-Fatty-Acid---Coa Ligase, EC 6.2.1.3
   ATP + CoA + palmitolate -> AMP + PPi + (2E)-hexadecenoyl-CoA  (endoplasmic reticulum)
   Genes: ACSL4 or ACSL3 or ACSBG2 or SLC27A2 or ACSL1 or ACSL6 or ACSL5
   Evidence: PMID 8584017 Closed in the default model.

266. Long-Chain-Fatty-Acid---Coa Ligase, EC 6.2.1.3
   ATP + CoA + palmitolate -> AMP + PPi + (2E)-hexadecenoyl-CoA  (cytosol)
   Genes: ACSL4 or ACSL3 or ACSBG2 or SLC27A2 or ACSL1 or ACSL6 or ACSL5
   Evidence: PMID 8584017 Closed in the default model.

267. Long-Chain-Fatty-Acid---Coa Ligase, EC 6.2.1.3
   ATP + CoA + 8 H+ + stearidonic acid -> AMP + PPi + stearoyl-CoA  (endoplasmic reticulum)
   Genes: ACSL4 or ACSL3 or ACSBG2 or SLC27A2 or ACSL1 or ACSL6 or ACSL5
   Evidence: PMID 8584017

268. Long-Chain-Fatty-Acid---Coa Ligase, EC 6.2.1.3
   ATP + CoA + linolenate -> AMP + gamma-linolenoyl-CoA + PPi  (endoplasmic reticulum)
   Genes: ACSL4 or ACSL3 or ACSBG2 or SLC27A2 or ACSL1 or ACSL6 or ACSL5
   Evidence: PMID 8584017 Closed in the default model.

269. Long-Chain-Acyl Coenzyme A Dehydrogenase, EC 2.3.1.86
   3-oxooleoyl-CoA + CoA -> acetyl-CoA + palmitoleoyl-CoA  (mitochondria)
   Genes: (HADHB and ACAA2) or (ACAA1 and HADHB)

270. RE1516X, EC 1.3.99.13
   FAD + linoleoyl-CoA -> FADH2 + trans,cis,cis-2,9,12-octadecatrienoyl-CoA  (peroxisome)
   Genes: ACOX3 or ACOX1
   Evidence: PMID 10407780, 11356167, 8973539 Closed in the default model.

271. RE1517X, EC 1.3.99.13
   cis,cis-palmito-7,10-dienoyl-CoA + FAD -> FADH2 + trans,cis,cis-2,7,10-hexadecatrienoyl-CoA  (peroxisome)
   Genes: ACOX3 or ACOX1
   Evidence: PMID 10407780, 11356167, 8973539 Closed in the default model.

272. RE1518X, EC 1.3.99.13
   cis,cis-myristo-5,8-dienoyl-CoA + FAD -> FADH2 + trans-2-cis,cis-5,8-tetradecatrienoyl-CoA  (peroxisome)
   Genes: ACOX3 or ACOX1
   Evidence: PMID 10407780, 11356167, 8973539 Closed in the default model.

273. Long-Chain-Fatty-Acid- Coenzyme A Ligase, EC 6.2.1.3
   ATP + CoA + palmitolate -> AMP + palmitoleoyl-CoA + PPi  (mitochondria)
   Genes: ACSL4 or ACSL3 or ACSL1 or ACSL6 or ACSL5
   Evidence: PMID 10479480, 9784915

274. RE2913X, EC 1.3.99.3
   FAD + palmitoleoyl-CoA -> FADH2 + trans,cis-hexadeca-2,9-dienoyl-CoA  (peroxisome)
   Genes: ACOX3 or ACOX1
   Evidence: PMID 1047780, 11135616, 8973539 Closed in the default model.

275. RE2914X, EC 1.3.99.3
   (7Z)-tetradecenoyl-CoA + FAD -> FADH2 + trans,cis-myristo-2,7-dienoyl-CoA  (peroxisome)
   Genes: ACOX3 or ACOX1
   Evidence: PMID 1047780, 11135616, 8973539 Closed in the default model.

276. Acyl Coenzyme A Oxidase, EC 1.3.3.6
   cis,cis-myristo-5,8-dienoyl-CoA + O2 -> H2O2 + trans-2-cis,cis-5,8-tetradecatrienoyl-CoA  (mitochondria)
   Genes: ACOX1
   Evidence: PMID 10407780, 7775433

277. Dodecenoyl Coenzyme A Isomerase, EC 5.3.3.8
   trans-2-cis,cis-5,8-tetradecatrienoyl-CoA <-> (3E,5Z,8Z)-Tetradecatrienoyl Coenzyme A  (mitochondria)
   Genes: EHHADH or ECI1 or ECI2
   Evidence: PMID 10407780, 7775433

278. RE3000M, EC 2.3.1.16
   (3E,5Z,8Z)-Tetradecatrienoyl Coenzyme A <-> Trans-2-Cis,Cis-4,8-Tetradecatrienoyl Coenzyme A  (mitochondria)
   Genes: ECH1
   Evidence: PMID 10407780, 7775433

279. 2,4-Dienoyl Coenzyme A Reductase (NADPH), EC 1.3.1.34
   H+ + NADPH + Trans-2-Cis,Cis-4,8-Tetradecatrienoyl Coenzyme A <-> NADP+ + Trans-3-Cis-8-Tetradecadienoyl Coenzyme A  (mitochondria)
   Genes: DECR1
   Evidence: PMID 10407780, 7775433

280. Dodecenoyl Coenzyme A Isomerase, EC 5.3.3.8
   Trans-2-Cis-8-Tetradecadienoyl Coenzyme A <-> Trans-3-Cis-8-Tetradecadienoyl Coenzyme A  (mitochondria)
   Genes: EHHADH or ECI1 or ECI2
   Evidence: PMID 10407780, 7775433

281. Enoyl Coenzyme A Hydratase, EC 4.2.1.17
   H2O + Trans-2-Cis-8-Tetradecadienoyl Coenzyme A <-> (3S)-3-Hydroxy-Cis-8-Tetradecenoyl Coenzyme A  (mitochondria)
   Genes: HADHA or EHHADH or ECHS1 or HADHB
   Evidence: PMID 10407780, 7775433

282. 3-Hydroxyacyl Coenzyme A Dehydrogenase, EC 1.1.1.35
   NAD+ + (3S)-3-Hydroxy-Cis-8-Tetradecenoyl Coenzyme A <-> H+ + NADH + 3-Oxo-Cis-8-Tetradecenoyl Coenzyme A  (mitochondria)
   Genes: HSD17B10 or EHHADH or HSD17B4 or HADH
   Evidence: PMID 10407780, 7775433

283. Phytanate- Coenzyme A Ligase, EC 6.2.1.24
   ATP + CoA + phytanic acid -> AMP + PPi + 3(S)-Phytanoyl Coenzyme A  (peroxisome)
   Genes: SLC27A2
   Evidence: PMID 11356164 Closed in the default model.

284. Phytanoyl Coenzyme A Dioxygenase, EC 1.14.11.18
   AKG + O2 + 3(S)-Phytanoyl Coenzyme A -> CO2 + succinate + 3(S)-2-Hydroxyphytanoyl Coenzyme A  (peroxisome)
   Genes: PHYH
   Evidence: PMID 8954107 Closed in the default model.

285. RE3072X, EC 1.2.1.3
   3(S)-2-Hydroxyphytanoyl Coenzyme A -> 2(S)-pristanal + formyl-CoA  (peroxisome)
   Genes: HACL1
   Evidence: PMID 10468558 Closed in the default model.

286. Long-Chain-Aldehyde Dehydrogenase, EC 1.2.1.48
   2(S)-pristanal + H2O + NAD+ -> 2 H+ + NADH + pristanic acid  (peroxisome)
   Evidence: PMID 11356164, 9662422 Closed in the default model.

287. Long-Chain-Fatty-Acid- Coenzyme A Ligase, EC 6.2.1.3
   ATP + CoA + pristanic acid <-> (2S)-pristanoyl-CoA + AMP + PPi  (peroxisome)
   Genes: ACSL4 or ACSL3 or SLC27A2 or ACSL1 or ACSL6 or ACSL5
   Evidence: PMID 11060359, 11356164

288. Fatty Acid Activation (C15), Peroxisomal
   ATP + CoA + pristanic acid -> AMP + PPi + Pristanoyl Coenzyme A  (peroxisome)
   Genes: SLC27A2
   Evidence: PMID 11591435, 10198260 Closed in the default model.

289. Peroxisomal Lumped Long Chain Fatty Acid Oxidation, EC 3.1.4.17
   3 CoA + 3 H2O + 3 NAD+ + 2 O2 + Pristanoyl Coenzyme A -> acetyl-CoA + 5 H+ + 2 H2O2 + 3 NADH + 2 propanoyl-CoA + 4,8-Dimethylnonanoyl Coenzyme A  (peroxisome)
   Genes: ACAA1 and ACOX3 and EHHADH and HSD17B4
   Evidence: PMID 11591435, 12814641, 15599942, 1679347, 7487879, 8188243 Closed in the default model.

290. Carnitine Dimethyl Nonanoyl Transferase, Revsible, Peroxisomal, EC 2.3.1.7
   L-carnitine + 4,8-Dimethylnonanoyl Coenzyme A -> CoA + 4,8-dimethylnonanoylcarnitine  (peroxisome)
   Genes: CROT or CRAT
   Evidence: PMID 15464416, 7829107 Closed in the default model.

291. Peroxisomal Acyl Coenzyme A Thioesterase
   H2O + Pristanoyl Coenzyme A -> CoA + H+ + pristanic acid  (peroxisome)
   Genes: ACOT2
   Evidence: PMID 10944470 Closed in the default model.

292. Fatty Acid Beta Oxidation (C15Br->C13Br), Peroxisomal
   CoA + H2O + NAD+ + O2 + Pristanoyl Coenzyme A -> 4,8,12-trimethyltridecanoyl-CoA + H+ + H2O2 + NADH + propanoyl-CoA  (peroxisome)
   Genes: ACAA1 and ACOX3 and EHHADH and HSD17B4
   Evidence: PMID 11591435 Closed in the default model.

293. Fatty Acid Beta Oxidation (C13Br->C11Br), Peroxisomal
   4,8,12-trimethyltridecanoyl-CoA + CoA + H2O + NAD+ + O2 -> acetyl-CoA + H+ + H2O2 + NADH + 2,6,10-Trimethyl Undecanoyl Coenzyme A  (peroxisome)
   Genes: ACAA1 and ACOX3 and EHHADH and HSD17B4
   Evidence: PMID 11591435 Closed in the default model.

294. Fatty Acid Beta Oxidation (C11Br->C9Br), Peroxisomal
   CoA + H2O + NAD+ + O2 + 2,6,10-Trimethyl Undecanoyl Coenzyme A -> H+ + H2O2 + NADH + propanoyl-CoA + 4,8-Dimethylnonanoyl Coenzyme A  (peroxisome)
   Genes: ACAA1 and ACOX3 and EHHADH and HSD17B4
   Evidence: PMID 11591435 Closed in the default model.

295. RE3110R, EC 3.3.2.9
   (6Z,9Z,12Z,15Z)-octadecatetraenoyl-CoA + H+ + malonyl-CoA -> CO2 + CoA + 3-keto-eicosa-8,11,14,17-all-cis-tetraenoyl-CoA  (endoplasmic reticulum)
   Genes: ELOVL5 or ELOVL1 or ELOVL6 or ELOVL2
   Evidence: PMID 10970790 Closed in the default model.

296. RE3112R, EC 3.1.3.59
   H+ + NADPH + 3-keto-eicosa-8,11,14,17-all-cis-tetraenoyl-CoA -> NADP+ + 3(S)-hydroxy-all-cis-8,11,14,17-eicosatetraenoyl-CoA  (endoplasmic reticulum)
   Genes: ELOVL1
   Evidence: PMID 10970790 Closed in the default model.

297. RE3113R
   3(S)-hydroxy-all-cis-8,11,14,17-eicosatetraenoyl-CoA -> H2O + eicosa-(2E,8Z,11Z,14Z,17Z)-pentaenoyl-CoA  (endoplasmic reticulum)
   Genes: ELOVL1
   Evidence: PMID 10970790 Closed in the default model.

298. RE3106R
   H+ + NADPH + eicosa-(2E,8Z,11Z,14Z,17Z)-pentaenoyl-CoA -> (8Z,11Z,14Z,17Z)-eicosatetraenoyl-CoA + NADP+  (endoplasmic reticulum)
   Genes: ELOVL1
   Evidence: PMID 10970790 Closed in the default model.

299. RE3170R
   (8Z,11Z,14Z,17Z)-eicosatetraenoyl-CoA + H+ + malonyl-CoA -> CO2 + CoA + 3-oxo-docosa-10,13,16,19-all-cis-tetraenoyl-CoA  (endoplasmic reticulum)
   Genes: ELOVL5 or ELOVL1 or ELOVL6 or ELOVL2
   Evidence: PMID 10970790 Closed in the default model.

300. RE3171R, EC 6.2.1.3
   H+ + NADPH + 3-oxo-docosa-10,13,16,19-all-cis-tetraenoyl-CoA -> NADP+ + 3(S)-hydroxy-docosa-10,13,16,19-all-cis-tetraenoyl-CoA  (endoplasmic reticulum)
   Genes: ELOVL1
   Evidence: PMID 10970790 Closed in the default model.

301. RE3172R
   3(S)-hydroxy-docosa-10,13,16,19-all-cis-tetraenoyl-CoA -> H2O + trans,cis,cis,cis,cis-2,10,13,16,19-docosapentaenoyl-CoA  (endoplasmic reticulum)
   Genes: ELOVL1
   Evidence: PMID 10970790 Closed in the default model.

302. RE3169R, EC 1.1.1.35
   H+ + NADPH + trans,cis,cis,cis,cis-2,10,13,16,19-docosapentaenoyl-CoA -> 10,13,16,19-docosatetraenoyl-CoA + NADP+  (endoplasmic reticulum)
   Genes: ELOVL1
   Evidence: PMID 10970790 Closed in the default model.

303. RE3174R
   10,13,16,19-docosatetraenoyl-CoA + H+ + malonyl-CoA -> CO2 + CoA + 3-oxo-tetracosa-12,15,18,21-all-cis-tetraenoyl-CoA  (endoplasmic reticulum)
   Genes: ELOVL5 or ELOVL1 or ELOVL6 or ELOVL2
   Evidence: PMID 10970790 Closed in the default model.

304. RE3175R
   H+ + NADPH + 3-oxo-tetracosa-12,15,18,21-all-cis-tetraenoyl-CoA -> NADP+ + 3(S)-hydroxy-tetracosa-12,15,18,21-all-cis-tetraenoyl-CoA  (endoplasmic reticulum)
   Genes: ELOVL1
   Evidence: PMID 10970790 Closed in the default model.

305. RE3176R
   3(S)-hydroxy-tetracosa-12,15,18,21-all-cis-tetraenoyl-CoA -> H2O + trans,cis,cis,cis,cis-2,12,15,18,21-tetracosapentaenoyl-CoA  (endoplasmic reticulum)
   Genes: ELOVL1
   Evidence: PMID 10970790 Closed in the default model.

Subsystem: Fatty acid oxidation